Pathway: Metabolic pathways - Escherichia coli O7:K1 CE10 (part 7 of 10)
KEGG pathway eoc01100
Organism: Escherichia coli O7:K1 CE10 (Prokaryotes > Bacteria > Enterobacteria > Escherichia)
Derived from the reference map by orthology, which does not show that the pathway is active here.

Further reactions
Butanoyl-CoA <=> Acetoacetyl-CoA. Butanoyl-CoA + Acetoacetate <=> Butanoic acid + Acetoacetyl-CoA (R01365, EC 2.8.3.9). Catalysed by acetate CoA/acetoacetate CoA-transferase alpha subunit: atoD (CE10_2596); acetate CoA/acetoacetate CoA-transferase beta subunit: atoA (CE10_2597).
Acetoacetyl-CoA <=> Acetoacetate. Acetoacetyl-CoA + Acetate <=> Acetoacetate + Acetyl-CoA (R01359, EC 2.8.3.8). Catalysed by acetate CoA/acetoacetate CoA-transferase alpha subunit: atoD; acetate CoA/acetoacetate CoA-transferase beta subunit: atoA; acetate CoA-transferase: ydiF (CE10_1968).
(S)-3-Hydroxybutanoyl-CoA <=> (R)-3-Hydroxybutanoyl-CoA (R03276, EC 5.1.2.3). Catalysed by 3-hydroxyacyl-CoA dehydrogenase / enoyl-CoA hydratase / 3-hydroxybutyryl-CoA epimerase: fadJ; 3-hydroxyacyl-CoA dehydrogenase / enoyl-CoA hydratase / 3-hydroxybutyryl-CoA epimerase / enoyl-CoA isomerase: fadB.
3-Oxopropanoate <=> beta-Alanine. beta-Alanine + 2-Oxoglutarate <=> 3-Oxopropanoate + L-Glutamate (R00908, EC 2.6.1.19). Catalysed by 4-aminobutyrate aminotransferase: puuE; 4-aminobutyrate aminotransferase / (S)-3-amino-2-methylpropionate transaminase / 5-aminovalerate transaminase: gabT.
Propanoyl-CoA <=> Propanoyl phosphate. Propanoyl-CoA + Orthophosphate <=> Propanoyl phosphate + CoA (R00921, EC 2.3.1.8). Catalysed by phosphate acetyltransferase: pta; putative phosphotransacetylase: CE10_4251.
Propanoyl-CoA <=> (S)-Methylmalonyl-CoA. (S)-Methylmalonyl-CoA <=> Propanoyl-CoA + CO2 (R00923, EC 4.1.1.-). Catalysed by methylmalonyl-CoA decarboxylase: scpB (CE10_3355).
Propanoyl-CoA <=> 2-Methylacetoacetyl-CoA. Propanoyl-CoA + Acetyl-CoA <=> CoA + 2-Methylacetoacetyl-CoA (R00927, EC 2.3.1.16). Catalysed by acetyl-CoA acyltransferase: fadI, fadA.
Propanoyl-CoA <=> Succinyl-CoA. Propanoyl-CoA + Succinate <=> Succinyl-CoA + Propanoate (R11773, EC 2.8.3.27). Catalysed by propionyl-CoA:succinyl-CoA transferase: scpC (CE10_3356).
2,5-Dichloro-4-oxohex-2-enedioate <=> 2,5-Dichloro-carboxymethylenebut-2-en-4-olide. 2,5-Dichloro-carboxymethylenebut-2-en-4-olide + H2O <=> 2,5-Dichloro-4-oxohex-2-enedioate (R06835, EC 3.1.1.45). Catalysed by carboxymethylenebutenolidase: CE10_3532, ysgA (CE10_4485).
Fumarate <=> L-Aspartate. L-Aspartate <=> Fumarate + Ammonia (R00490, EC 4.3.1.1). Catalysed by aspartate ammonia-lyase: aspA (CE10_4878).
L-Glutamate <=> L-Glutamine. L-Glutamine + H2O <=> L-Glutamate + Ammonia (R00256, EC 3.5.1.2, 6.3.5.5). Catalysed by glutaminase: ybaS (CE10_0456), yneH (CE10_1713); carbamoyl-phosphate synthase large subunit: carB; carbamoyl-phosphate synthase small subunit: carA.
2-Oxoglutaramate <=> 2-Oxoglutarate. 2-Oxoglutaramate + H2O <=> 2-Oxoglutarate + Ammonia (R00269, EC 3.5.1.3). Catalysed by omega-amidase: yafV (CE10_0222).
L-Glutamate <=> D-Glutamate (R00260, EC 5.1.1.3). Catalysed by glutamate racemase: murI (CE10_4641).
2-Oxoglutarate <=> L-Glutamate. 2 L-Glutamate + NADP+ <=> L-Glutamine + 2-Oxoglutarate + NADPH + H+ (R00114, EC 1.4.1.13). Catalysed by glutamate synthase (NADPH) large chain: gltB; glutamate synthase (NADPH) small chain: gltD.
L-Glutamate <=> (S)-1-Pyrroline-5-carboxylate. (S)-1-Pyrroline-5-carboxylate + NAD+ + 2 H2O <=> L-Glutamate + NADH + H+ (R00707, EC 1.2.1.88). Catalysed by RHH-type transcriptional regulator, proline utilization regulon repressor / proline dehydrogenase / delta 1-pyrroline-5-carboxylate dehydrogenase: putA.
Glyoxylate <=> 2-Hydroxy-3-oxopropanoate. 2 Glyoxylate <=> 2-Hydroxy-3-oxopropanoate + CO2 (R00013, EC 4.1.1.47). Catalysed by tartronate-semialdehyde synthase: gcl (CE10_0482).
2-Hydroxy-3-oxopropanoate <=> 2-Dehydro-3-deoxy-D-glucarate. 2-Hydroxy-3-oxopropanoate + Pyruvate <=> 2-Dehydro-3-deoxy-D-glucarate (R03277, EC 4.1.2.20). Catalysed by 2-dehydro-3-deoxyglucarate aldolase: garL (CE10_3656).
Glyoxylate <=> Glycolate. Glycolate + NADP+ <=> Glyoxylate + NADPH + H+ (R00465, EC 1.1.1.79). Catalysed by glyoxylate/hydroxypyruvate/2-ketogluconate reductase: ghrB; glyoxylate/hydroxypyruvate reductase: ghrA.
(4R)-4-Hydroxy-2-oxoglutarate <=> L-erythro-4-Hydroxyglutamate. L-erythro-4-Hydroxyglutamate + 2-Oxoglutarate <=> (4R)-4-Hydroxy-2-oxoglutarate + L-Glutamate (R05052, EC 2.6.1.1). Catalysed by aspartate aminotransferase: aspC.
L-erythro-4-Hydroxyglutamate <=> L-1-Pyrroline-3-hydroxy-5-carboxylate. L-1-Pyrroline-3-hydroxy-5-carboxylate + NAD+ + 2 H2O <=> L-erythro-4-Hydroxyglutamate + NADH + H+ (R04444, EC 1.2.1.88). Catalysed by RHH-type transcriptional regulator, proline utilization regulon repressor / proline dehydrogenase / delta 1-pyrroline-5-carboxylate dehydrogenase: putA.
L-erythro-4-Hydroxyglutamate <=> L-1-Pyrroline-3-hydroxy-5-carboxylate. L-1-Pyrroline-3-hydroxy-5-carboxylate + NADP+ + 2 H2O <=> L-erythro-4-Hydroxyglutamate + NADPH + H+ (R04445, EC 1.2.1.88). Catalysed by RHH-type transcriptional regulator, proline utilization regulon repressor / proline dehydrogenase / delta 1-pyrroline-5-carboxylate dehydrogenase: putA.
L-erythro-4-Hydroxyglutamate <=> L-4-Hydroxyglutamate semialdehyde. L-erythro-4-Hydroxyglutamate + NADH + H+ <=> L-4-Hydroxyglutamate semialdehyde + NAD+ + H2O (R05051, EC 1.2.1.88). Catalysed by RHH-type transcriptional regulator, proline utilization regulon repressor / proline dehydrogenase / delta 1-pyrroline-5-carboxylate dehydrogenase: putA.
Glyoxylate <=> Glycolate. Glycolate + Acceptor <=> Glyoxylate + Reduced acceptor (R00476, EC 1.1.99.14). Catalysed by glycolate dehydrogenase FAD-linked subunit: glcD; glycolate dehydrogenase FAD-binding subunit: glcE; glycolate dehydrogenase iron-sulfur subunit: glcF.
Glycolaldehyde <=> Glycolate. Glycolaldehyde + NAD+ + H2O <=> Glycolate + NADH + H+ (R01333, EC 1.2.1.21). Catalysed by lactaldehyde dehydrogenase / glycolaldehyde dehydrogenase: aldA (CE10_1614).
Pyridoxine <=> Pyridoxine phosphate. ATP + Pyridoxine <=> ADP + Pyridoxine phosphate (R01909, EC 2.7.1.35). Catalysed by pyridoxine kinase: pdxY (CE10_1909), pdxK (CE10_2802).
Hydroxypyruvate <=> 2-Hydroxy-3-oxopropanoate (R01394, EC 5.3.1.22). Catalysed by hydroxypyruvate isomerase: hyi (CE10_0483).
Glycine <=> L-2-Amino-3-oxobutanoic acid. Acetyl-CoA + Glycine <=> CoA + L-2-Amino-3-oxobutanoic acid (R00371, EC 2.3.1.29). Catalysed by glycine C-acetyltransferase: kbl (CE10_4177).
Glycine <=> L-Threonine. L-Threonine <=> Glycine + Acetaldehyde (R00751, EC 4.1.2.48). Catalysed by threonine aldolase: ltaE (CE10_0894).
L-Threonine <=> L-2-Amino-3-oxobutanoic acid. L-Threonine + NAD+ <=> L-2-Amino-3-oxobutanoic acid + NADH + H+ (R01465, EC 1.1.1.103). Catalysed by threonine 3-dehydrogenase: tdh (CE10_4176).
Ammonia <=> Hydroxylamine. Ammonia + NAD+ + H2O <=> Hydroxylamine + NADH + H+ (R00143, EC 1.7.99.1). Catalysed by hydroxylamine reductase: hcp (CE10_0897).
Ammonia <=> Carbamoyl phosphate. ATP + Ammonia + HCO3- <=> ADP + Carbamoyl phosphate + H2O (R00150, EC 2.7.2.2). Catalysed by carbamate kinase: yahI (CE10_0287), ybcF (CE10_0495), yqeA (CE10_3313), arcC (CE10_4996).
Carbamoyl phosphate + Oxamate <=> Oxalureate. Carbamoyl phosphate + Oxamate <=> Orthophosphate + Oxalureate (R02937, EC 2.1.3.5). Catalysed by oxamate carbamoyltransferase subunit AllF: fdrA (CE10_0492).
Pyruvate <=> (S)-Lactate. (S)-Lactate + 2 Ferricytochrome c <=> Pyruvate + 2 Ferrocytochrome c + 2 H+ (R00196, EC 1.1.2.3). Catalysed by L-lactate dehydrogenase (cytochrome): lldD (CE10_4165).
Acetate <=> Acetyl adenylate. ATP + Acetate <=> Diphosphate + Acetyl adenylate (R00316, EC 6.2.1.1). Catalysed by acetyl-CoA synthetase: acs.
Acetyl adenylate <=> Acetyl-CoA. Acetyl adenylate + CoA <=> AMP + Acetyl-CoA (R00236, EC 6.2.1.1). Catalysed by acetyl-CoA synthetase: acs.
Acetaldehyde <=> Acetate. Acetaldehyde + NADP+ + H2O <=> Acetate + NADPH + H+ (R00711, EC 1.2.1.-). Catalysed by aldehyde dehydrogenase: aldB (CE10_4147).
Methylphosphonate <=> alpha-D-Ribose 1-methylphosphonate 5-triphosphate. ATP + Methylphosphonate <=> alpha-D-Ribose 1-methylphosphonate 5-triphosphate + Adenine (R10185, EC 2.7.8.37). Catalysed by alpha-D-ribose 1-methylphosphonate 5-triphosphate synthase subunit PhnL: phnL (CE10_4813); alpha-D-ribose 1-methylphosphonate 5-triphosphate synthase subunit PhnI: phnI (CE10_4816); alpha-D-ribose 1-methylphosphonate 5-triphosphate synthase subunit PhnH: phnH (CE10_4817); alpha-D-ribose 1-methylphosphonate 5-triphosphate synthase subunit PhnG: phnG (CE10_4818).
alpha-D-Ribose 1-methylphosphonate 5-triphosphate <=> alpha-D-Ribose 1-methylphosphonate 5-phosphate. alpha-D-Ribose 1-methylphosphonate 5-triphosphate + H2O <=> alpha-D-Ribose 1-methylphosphonate 5-phosphate + Diphosphate (R10186, EC 3.6.1.63). Catalysed by alpha-D-ribose 1-methylphosphonate 5-triphosphate diphosphatase: phnM (CE10_4812).
alpha-D-Ribose 1-methylphosphonate 5-phosphate <=> alpha-D-Ribose 1,2-cyclic phosphate 5-phosphate. alpha-D-Ribose 1-methylphosphonate 5-phosphate + S-Adenosyl-L-methionine + Reduced acceptor <=> alpha-D-Ribose 1,2-cyclic phosphate 5-phosphate + Methane + L-Methionine + 5'-Deoxyadenosine + Acceptor (R10204, EC 4.7.1.1). Catalysed by alpha-D-ribose 1-methylphosphonate 5-phosphate C-P lyase: phnJ (CE10_4815).
alpha-D-Ribose 1,2-cyclic phosphate 5-phosphate <=> D-Ribose 1,5-bisphosphate. alpha-D-Ribose 1,2-cyclic phosphate 5-phosphate + H2O <=> D-Ribose 1,5-bisphosphate (R10205, EC 3.1.4.55). Catalysed by phosphoribosyl 1,2-cyclic phosphate phosphodiesterase: phnP (CE10_4809).
D-Ribose 1,5-bisphosphate <=> 5-Phospho-alpha-D-ribose 1-diphosphate. D-Ribose 1,5-bisphosphate + ATP <=> 5-Phospho-alpha-D-ribose 1-diphosphate + ADP (R06836, EC 2.7.4.23). Catalysed by ribose 1,5-bisphosphokinase: phnN (CE10_4811).
(S)-Lactate <=> Lactoyl-CoA. Lactoyl-CoA + Propanoate <=> (S)-Lactate + Propanoyl-CoA (R01449, EC 2.8.3.1). Catalysed by propionate CoA-transferase: CE10_4945.
(R)-Lactate <=> Methylglyoxal. (R)-Lactate <=> Methylglyoxal + H2O (R09796, EC 4.2.1.130). Catalysed by D-lactate dehydratase / protein deglycase: hchA (CE10_2245).
Methylglyoxal <=> Pyruvate. Methylglyoxal + NAD+ + H2O <=> Pyruvate + NADH + H+ (R00203, EC 1.2.1.22). Catalysed by lactaldehyde dehydrogenase / glycolaldehyde dehydrogenase: aldA.
Acetyl phosphate <=> Acetate. Acetyl phosphate + H2O <=> Acetate + Orthophosphate (R00317, EC 3.6.1.7). Catalysed by acylphosphatase: yccX (CE10_0996).
Pyruvate <=> Acetyl-CoA. Acetyl-CoA + Formate <=> CoA + Pyruvate (R00212, EC 2.3.1.54). Catalysed by formate C-acetyltransferase: pflB (CE10_0930), tdcE (CE10_3646).
Pyruvate <=> (R)-Lactate. (R)-Lactate + NAD+ <=> Pyruvate + NADH + H+ (R00704, EC 1.1.1.28). Catalysed by D-lactate dehydrogenase (quinone): dld (CE10_2503); D-lactate dehydrogenase: ldhA (CE10_1598).
Pyruvate <=> L-Cysteine. L-Cysteine + H2O <=> Hydrogen sulfide + Pyruvate + Ammonia (R00782, EC 4.4.1.13). Catalysed by cysteine-S-conjugate beta-lyase: metC; cysteine-S-conjugate beta-lyase: malY, CE10_4234.
L-Cystine <=> Thiocysteine. L-Cystine + H2O <=> Pyruvate + Ammonia + Thiocysteine (R02408, EC 4.4.1.13). Catalysed by cysteine-S-conjugate beta-lyase: metC; cysteine-S-conjugate beta-lyase: malY, CE10_4234.
L-Cysteate <=> 3-Sulfopyruvate. L-Cysteate + 2-Oxoglutarate <=> 3-Sulfopyruvate + L-Glutamate (R02433, EC 2.6.1.1). Catalysed by aspartate aminotransferase: aspC.
D-Alanine <=> D-Alanyl-D-alanine. ATP + 2 D-Alanine <=> ADP + Orthophosphate + D-Alanyl-D-alanine (R01150, EC 6.3.2.4). Catalysed by D-alanine-D-alanine ligase: ddlB (CE10_0094), ddlA (CE10_0343).
Pyruvate <=> Mercaptopyruvate. Mercaptopyruvate + Thioredoxin <=> Hydrogen sulfide + Pyruvate + Thioredoxin disulfide (R03105, EC 2.8.1.2). Catalysed by thiosulfate/3-mercaptopyruvate sulfurtransferase: sseA (CE10_2951).
L-Cysteine <=> D-Cysteine (R00903, EC 5.1.1.10). Catalysed by amino-acid racemase: ygeA.
D-Cysteine <=> Pyruvate. D-Cysteine + H2O <=> Hydrogen sulfide + Ammonia + Pyruvate (R01874, EC 4.4.1.15). Catalysed by D-cysteine desulfhydrase: dcyD (CE10_2204).
Pyruvate <=> Acetate. Pyruvate + Ubiquinone + H2O <=> Acetate + Ubiquinol + CO2 (R03145, EC 1.2.5.1). Catalysed by pyruvate dehydrogenase (quinone): poxB (CE10_0895).
3-Sulfinylpyruvate <=> 3-Sulfino-L-alanine. 3-Sulfino-L-alanine + 2-Oxoglutarate <=> 3-Sulfinylpyruvate + L-Glutamate (R02619, EC 2.6.1.1). Catalysed by aspartate aminotransferase: aspC.
L-Cysteine + [Enzyme]-cysteine <=> [Enzyme]-S-sulfanylcysteine. [Enzyme]-cysteine + L-Cysteine <=> [Enzyme]-S-sulfanylcysteine + L-Alanine (R07460, EC 2.8.1.7). Catalysed by cysteine desulfurase: iscS (CE10_2961).
3-Sulfino-L-alanine <=> Hypotaurine. 3-Sulfino-L-alanine <=> Hypotaurine + CO2 (R02466, EC 4.1.1.15). Catalysed by glutamate decarboxylase: gadB, gadA.
Taurine <=> L-Cysteate. L-Cysteate <=> Taurine + CO2 (R01682, EC 4.1.1.15). Catalysed by glutamate decarboxylase: gadB, gadA.
Pyruvate <=> (R)-Lactate. (R)-Lactate + Quinone <=> Pyruvate + Hydroquinone (R11591, EC 1.1.5.12). Catalysed by D-lactate dehydrogenase (quinone): dld.
Mercaptopyruvate <=> L-Cysteine. L-Cysteine + 2-Oxoglutarate <=> Mercaptopyruvate + Glutamate (R00896, EC 2.6.1.1). Catalysed by aspartate aminotransferase: aspC.
Methylglyoxal <=> Hydroxyacetone. Methylglyoxal + NADPH + H+ <=> Hydroxyacetone + NADP+ (R02528, EC 1.1.1.-). Catalysed by NADP-dependent alcohol dehydrogenase: yqhD (CE10_3542).
Methylglyoxal <=> Hydroxyacetone. Methylglyoxal + NADH + H+ <=> Hydroxyacetone + NAD+ (R10718, EC 1.1.1.-). Catalysed by methylglyoxal reductase: ydjG (CE10_2051).
Phosphoenolpyruvate <=> Pyruvate. Nucleoside triphosphate + Pyruvate <=> NDP + Phosphoenolpyruvate (R02320, EC 2.7.1.40). Catalysed by pyruvate kinase: pykF, pykA.
Oxaloacetate <=> L-Aspartate. L-Aspartate + H2O + Oxygen <=> Oxaloacetate + Ammonia + Hydrogen peroxide (R00357, EC 1.4.3.16). Catalysed by L-aspartate oxidase: nadB.
2-Oxoglutarate <=> Succinyl-CoA. 2-Oxoglutarate + CoA + NAD+ <=> Succinyl-CoA + CO2 + NADH + H+ (R08549, EC 1.2.1.105). Catalysed by 2-oxoglutarate dehydrogenase E1 component: sucA; dihydrolipoyl dehydrogenase: lpd; 2-oxoglutarate dehydrogenase E2 component (dihydrolipoamide succinyltransferase): sucB.
D-Glutamate <=> D-Glutamine. D-Glutamine + H2O <=> D-Glutamate + Ammonia (R01579, EC 3.5.1.2). Catalysed by glutaminase: ybaS, yneH.
L-Glutamine <=> D-Glutamine (R00579, EC 5.1.1.10). Catalysed by amino-acid racemase: ygeA.
4-Hydroxybutanoic acid <=> Succinate semialdehyde. 4-Hydroxybutanoic acid + NAD+ <=> Succinate semialdehyde + NADH + H+ (R01644, EC 1.1.1.61). Catalysed by 4-hydroxybutyrate dehydrogenase / sulfolactaldehyde 3-reductase: yihU.
2-Hydroxy-2,4-pentadienoate <=> 2-Hydroxy-6-oxonona-2,4-diene-1,9-dioate. 2-Hydroxy-2,4-pentadienoate + Succinate <=> 2-Hydroxy-6-oxonona-2,4-diene-1,9-dioate + H2O (R02603, EC 3.7.1.14). Catalysed by 2-hydroxy-6-oxonona-2,4-dienedioate hydrolase: mhpC.
2-Methylprop-2-enoyl-CoA <=> (S)-3-Hydroxyisobutyryl-CoA. 2-Methylprop-2-enoyl-CoA + H2O <=> (S)-3-Hydroxyisobutyryl-CoA (R04224, EC 4.2.1.17). Catalysed by 3-hydroxyacyl-CoA dehydrogenase / enoyl-CoA hydratase / 3-hydroxybutyryl-CoA epimerase: fadJ; 3-hydroxyacyl-CoA dehydrogenase / enoyl-CoA hydratase / 3-hydroxybutyryl-CoA epimerase / enoyl-CoA isomerase: fadB.
(S)-Methylmalonate semialdehyde <=> L-3-Aminoisobutanoate. L-3-Aminoisobutanoate + 2-Oxoglutarate <=> (S)-Methylmalonate semialdehyde + L-Glutamate (R04188, EC 2.6.1.22). Catalysed by 4-aminobutyrate aminotransferase / (S)-3-amino-2-methylpropionate transaminase / 5-aminovalerate transaminase: gabT.
(9Z,12Z,15Z)-Octadecatrienoic acid <=> Phosphatidylcholine. Phosphatidylcholine + H2O <=> 1-Acyl-sn-glycero-3-phosphocholine + (9Z,12Z,15Z)-Octadecatrienoic acid (R07859, EC 3.1.1.4). Catalysed by phospholipase A1/A2: pldA (CE10_4471).
(9Z,12Z,15Z)-Octadecatrienoic acid <=> Phosphatidylcholine. Phosphatidylcholine + H2O <=> 2-Acyl-sn-glycero-3-phosphocholine + (9Z,12Z,15Z)-Octadecatrienoic acid (R07860, EC 3.1.1.32). Catalysed by phospholipase A1/A2: pldA.
D-Phenylalanine <=> Phenylpyruvate. D-Phenylalanine + H2O + Quinone <=> Phenylpyruvate + Ammonia + Hydroquinone (R01374, EC 1.4.5.1). Catalysed by D-amino-acid dehydrogenase: dadA (CE10_1357).
L-Phenylalanine <=> N-Acetyl-L-phenylalanine. Acetyl-CoA + L-Phenylalanine <=> CoA + N-Acetyl-L-phenylalanine (R00693, EC 2.3.1.53). Catalysed by L-phenylalanine/L-methionine N-acetyltransferase: yhhY (CE10_3964).
L-Phenylalanine <=> 2-Phenylacetamide. L-Phenylalanine + Oxygen <=> 2-Phenylacetamide + CO2 (R00698, EC 1.11.1.21). Catalysed by catalase-peroxidase: katG (CE10_4617).
Mandelonitrile <=> Prunasin. Prunasin + H2O <=> Mandelonitrile + D-Glucose (R02558, EC 3.2.1.21). Catalysed by beta-glucosidase: bglX (CE10_2502).
Prunasin <=> Amygdalin. Prunasin + D-Glucose <=> Amygdalin + H2O (R02985, EC 3.2.1.21). Catalysed by beta-glucosidase: bglX.
Quercetin <=> Isoquercitrin. Isoquercitrin + H2O <=> Quercetin + beta-D-Glucose (R13065, EC 3.2.1.21). Catalysed by beta-glucosidase: bglX.
4-Coumaryl alcohol <=> p-Hydroxyphenyl lignin (R04007, EC 1.11.1.21). Catalysed by catalase-peroxidase: katG.
Coniferyl alcohol <=> Guaiacyl lignin (R02596, EC 1.11.1.21). Catalysed by catalase-peroxidase: katG.
Sinapyl alcohol <=> Syringyl lignin (R03919, EC 1.11.1.21). Catalysed by catalase-peroxidase: katG.
Itaconate <=> Itaconyl-CoA. ATP + Itaconate + CoA <=> ADP + Orthophosphate + Itaconyl-CoA (R02404, EC 6.2.1.5). Catalysed by succinyl-CoA synthetase alpha subunit: sucD; succinyl-CoA synthetase beta subunit: sucC.
Glycerone phosphate <=> Methylglyoxal. Glycerone phosphate <=> Methylglyoxal + Orthophosphate (R01016, EC 4.2.3.3). Catalysed by methylglyoxal synthase: mgsA (CE10_0991).
D-Ribulose 5-phosphate <=> D-Ribulose. ATP + D-Ribulose <=> ADP + D-Ribulose 5-phosphate (R01526, EC 2.7.1.16). Catalysed by L-ribulokinase: araB (CE10_0064).
GTP <=> GMP. GTP + H2O <=> GMP + Diphosphate (R00426, EC 3.6.1.9). Catalysed by nucleoside triphosphate diphosphatase: mazG.
GTP <=> Guanosine 3'-diphosphate 5'-triphosphate. ATP + GTP <=> AMP + Guanosine 3'-diphosphate 5'-triphosphate (R00429, EC 2.7.6.5). Catalysed by GTP pyrophosphokinase: relA (CE10_3208); GTP diphosphokinase / guanosine-3',5'-bis(diphosphate) 3'-diphosphatase: spoT (CE10_4209).
Guanosine 3'-diphosphate 5'-triphosphate <=> Guanosine 3',5'-bis(diphosphate). Guanosine 3'-diphosphate 5'-triphosphate + H2O <=> Guanosine 3',5'-bis(diphosphate) + Orthophosphate (R03409, EC 3.6.1.11, 3.6.1.40). Catalysed by exopolyphosphatase / guanosine-5'-triphosphate,3'-diphosphate pyrophosphatase: ppx (CE10_2878), gpp (CE10_4422).
Guanosine 3',5'-bis(diphosphate) <=> GDP. Guanosine 3',5'-bis(diphosphate) + H2O <=> GDP + Diphosphate (R00336, EC 3.1.7.2). Catalysed by GTP diphosphokinase / guanosine-3',5'-bis(diphosphate) 3'-diphosphatase: spoT.
GDP <=> GTP. GTP + Pyruvate <=> GDP + Phosphoenolpyruvate (R00430, EC 2.7.1.40). Catalysed by pyruvate kinase: pykF, pykA.
GTP <=> 3',5'-Cyclic GMP. GTP <=> 3',5'-Cyclic GMP + Diphosphate (R00434, EC 4.6.1.1). Catalysed by adenylate cyclase, class 1: cyaA (CE10_4450).
GMP <=> Guanosine. ATP + Guanosine <=> ADP + GMP (R01228, EC 2.7.1.73). Catalysed by inosine kinase: gsk (CE10_0449).
Guanine <=> GMP. GMP + Diphosphate <=> Guanine + 5-Phospho-alpha-D-ribose 1-diphosphate (R01229, EC 2.4.2.22, 2.4.2.8). Catalysed by hypoxanthine phosphoribosyltransferase: hpt (CE10_0125); xanthine phosphoribosyltransferase: gpt (CE10_0239).
Xanthine <=> Xanthosine 5'-phosphate. Xanthosine 5'-phosphate + Diphosphate <=> Xanthine + 5-Phospho-alpha-D-ribose 1-diphosphate (R02142, EC 2.4.2.22, 2.4.2.8). Catalysed by hypoxanthine phosphoribosyltransferase: hpt; xanthine phosphoribosyltransferase: gpt.
Xanthosine 5'-phosphate <=> Xanthosine. Xanthosine 5'-phosphate + H2O <=> Xanthosine + Orthophosphate (R02719, EC 3.1.3.5). Catalysed by 5'-nucleotidase: nagD; 5'/3'-nucleotidase: surE; 5'-nucleotidase / UDP-sugar diphosphatase: ushA.
Xanthosine <=> Xanthine. Xanthosine + Orthophosphate <=> Xanthine + alpha-D-Ribose 1-phosphate (R02297, EC 2.4.2.1). Catalysed by purine-nucleoside phosphorylase: xapA; purine-nucleoside phosphorylase: deoD; purine/pyrimidine-nucleoside phosphorylase: yaiE.
dGTP <=> dGMP. dGTP + H2O <=> dGMP + Diphosphate (R01855, EC 3.6.1.-). Catalysed by XTP/dITP diphosphohydrolase: rdgB (CE10_3396).
dGTP <=> Deoxyguanosine. dGTP + H2O <=> Deoxyguanosine + Triphosphate (R01856, EC 3.1.5.1). Catalysed by dGTPase: dgt (CE10_0164).
Deoxyguanosine <=> dGMP. dGMP + H2O <=> Deoxyguanosine + Orthophosphate (R01968, EC 3.1.3.5, 3.1.3.89). Catalysed by 5'-nucleotidase: nagD; 5'/3'-nucleotidase: surE; 5'-nucleotidase: yfdR (CE10_5126); 5'-deoxynucleotidase: yfbR (CE10_2673); 5'-nucleotidase / UDP-sugar diphosphatase: ushA.
Deoxyguanosine <=> Guanine. Deoxyguanosine + Orthophosphate <=> Guanine + 2-Deoxy-D-ribose 1-phosphate (R01969, EC 2.4.2.1). Catalysed by purine-nucleoside phosphorylase: xapA; purine-nucleoside phosphorylase: deoD.
GTP <=> dGTP. GTP + Formate <=> dGTP + CO2 + H2O (R11633, EC 1.1.98.6). Catalysed by ribonucleoside-triphosphate reductase (formate): nrdD (CE10_4984).
Dihydrofolate <=> Folate. Dihydrofolate + NAD+ <=> Folate + NADH + H+ (R02235, EC 1.5.1.3). Catalysed by dihydrofolate reductase: folA.
Folate <=> Tetrahydrofolate. Tetrahydrofolate + 2 NAD+ <=> Folate + 2 NADH + 2 H+ (R00937, EC 1.5.1.3). Catalysed by dihydrofolate reductase: folA.
Tetrahydrofolate <=> 10-Formyltetrahydrofolate. 10-Formyltetrahydrofolate + H2O <=> Formate + Tetrahydrofolate (R00944, EC 3.5.1.10). Catalysed by formyltetrahydrofolate deformylase: purU (CE10_1409).
Folinic acid <=> 5,10-Methenyltetrahydrofolate. ATP + Folinic acid + H+ <=> ADP + Orthophosphate + 5,10-Methenyltetrahydrofolate (R02301, EC 6.3.3.2). Catalysed by 5-formyltetrahydrofolate cyclo-ligase: ygfA (CE10_3349).
Tetrahydrofolate <=> 10-Formyltetrahydrofolate. L-Methionyl-tRNA + 10-Formyltetrahydrofolate <=> Tetrahydrofolate + N-Formylmethionyl-tRNA (R03940, EC 2.1.2.9). Catalysed by methionyl-tRNA formyltransferase: fmt (CE10_3823).
Tetrahydrofolate <=> 5,10-Methenyltetrahydrofolate. 5'-Phosphoribosylglycinamide + 5,10-Methenyltetrahydrofolate + H2O <=> 5'-Phosphoribosyl-N-formylglycinamide + Tetrahydrofolate (R04326, EC 2.1.2.2). Catalysed by phosphoribosylglycinamide formyltransferase 1: purN.
Folate <=> Tetrahydrofolate. Tetrahydrofolate + 2 NADP+ <=> Folate + 2 NADPH + 2 H+ (R00940, EC 1.5.1.3). Catalysed by dihydrofolate reductase: folA.
Dihydrofolate <=> Folate. Dihydrofolate + NADP+ <=> Folate + NADPH + H+ (R02236, EC 1.5.1.3). Catalysed by dihydrofolate reductase: folA.
Hydrogen sulfide <=> Thiosulfate. Thiosulfate + Menaquinol <=> Sulfite + Hydrogen sulfide + Menaquinone (R10149, EC 1.8.5.5). Catalysed by thiosulfate reductase cytochrome b subunit: ydhU (CE10_1943).
Thiosulfate <=> Sulfite. Thiosulfate + Cyanide ion <=> Sulfite + Thiocyanate (R01931, EC 2.8.1.1). Catalysed by thiosulfate/3-mercaptopyruvate sulfurtransferase: sseA; thiosulfate sulfurtransferase: glpE (CE10_3945); thiosulfate sulfurtransferase: pspE (CE10_1556).
P1,P4-Bis(5'-adenosyl)tetraphosphate <=> ADP. P1,P4-Bis(5'-adenosyl)tetraphosphate + H2O <=> 2 ADP (R00125, EC 3.6.1.41). Catalysed by bis(5'-nucleosyl)-tetraphosphatase (symmetrical): apaH (CE10_0052).
AMP <=> Adenine. AMP + H2O <=> Adenine + D-Ribose 5-phosphate (R00182, EC 3.2.2.4). Catalysed by AMP nucleosidase: amn (CE10_2273); pyrimidine/purine-5'-nucleotide nucleosidase: ygdH (CE10_3221).
Adenosine <=> Adenine. Adenosine + Orthophosphate <=> Adenine + alpha-D-Ribose 1-phosphate (R01561, EC 2.4.2.1). Catalysed by purine-nucleoside phosphorylase: xapA; purine-nucleoside phosphorylase: deoD; purine-nucleoside/S-methyl-5'-thioadenosine phosphorylase / adenosine deaminase: yfiH; purine/pyrimidine-nucleoside phosphorylase: yaiE.
AMP <=> Adenine. AMP + Diphosphate <=> Adenine + 5-Phospho-alpha-D-ribose 1-diphosphate (R00190, EC 2.4.2.7). Catalysed by adenine phosphoribosyltransferase: apt (CE10_0441).
ATP <=> AMP. ATP + H2O <=> AMP + Diphosphate (R00087, EC 3.6.1.9). Catalysed by nucleoside triphosphate diphosphatase: mazG.
ATP <=> 3',5'-Cyclic AMP. ATP <=> 3',5'-Cyclic AMP + Diphosphate (R00089, EC 4.6.1.1). Catalysed by adenylate cyclase, class 1: cyaA.
3',5'-Cyclic AMP <=> AMP. 3',5'-Cyclic AMP + H2O <=> AMP (R00191, EC 3.1.4.53). Catalysed by 3',5'-cyclic-AMP phosphodiesterase: cpdA (CE10_3562).
dATP <=> dADP. dATP + Pyruvate <=> dADP + Phosphoenolpyruvate (R01138, EC 2.7.1.40). Catalysed by pyruvate kinase: pykF, pykA.
dADP <=> dAMP. ATP + dAMP <=> ADP + dADP (R01547, EC 2.7.4.3). Catalysed by adenylate kinase: adk.
dAMP <=> Deoxyadenosine. dAMP + H2O <=> Deoxyadenosine + Orthophosphate (R02088, EC 3.1.3.5, 3.1.3.89). Catalysed by 5'-nucleotidase: nagD; 5'/3'-nucleotidase: surE; 5'-nucleotidase: yfdR; 5'-deoxynucleotidase: yfbR; 5'-nucleotidase / UDP-sugar diphosphatase: ushA.
Deoxyadenosine <=> Deoxyinosine. Deoxyadenosine + H2O <=> Deoxyinosine + Ammonia (R02556, EC 3.5.4.4). Catalysed by adenosine deaminase: add.
Deoxyadenosine <=> Adenine. Deoxyadenosine + Orthophosphate <=> Adenine + 2-Deoxy-D-ribose 1-phosphate (R02557, EC 2.4.2.1). Catalysed by purine-nucleoside phosphorylase: xapA; purine-nucleoside phosphorylase: deoD.
ATP <=> dATP. ATP + Formate <=> dATP + CO2 + H2O (R11634, EC 1.1.98.6). Catalysed by ribonucleoside-triphosphate reductase (formate): nrdD.
Methanesulfonic acid <=> Sulfite. Methanesulfonic acid + Reduced FMN + Oxygen <=> FMN + Sulfite + H2O + Formaldehyde (R10206, EC 1.14.14.34, 1.14.14.5). Catalysed by FMN reductase: ssuE (CE10_0965); alkanesulfonate monooxygenase: ssuD (CE10_0963).
Dimethyl sulfide <=> Dimethyl sulfoxide. Dimethyl sulfide + Menaquinone + H2O <=> Dimethyl sulfoxide + Menaquinol (R09501, EC 1.8.5.3). Catalysed by anaerobic dimethyl sulfoxide reductase subunit A: dmsA (CE10_0920); anaerobic dimethyl sulfoxide reductase subunit B: dmsB (CE10_0921); anaerobic dimethyl sulfoxide reductase subunit C: dmsC (CE10_0922).
L-Methionine <=> L-Methionine S-oxide. L-Methionine + Thioredoxin disulfide + H2O <=> L-Methionine S-oxide + Thioredoxin (R02025, EC 1.8.4.14). Catalysed by L-methionine (R)-S-oxide reductase: yebR (CE10_2116).
Cob(I)yrinate a,c diamide <=> Adenosyl cobyrinate a,c diamide. Cob(I)yrinate a,c diamide + ATP <=> Adenosyl cobyrinate a,c diamide + Triphosphate (R05220, EC 2.5.1.17). Catalysed by cob(I)alamin adenosyltransferase: CE10_0725, btuR.
1-(5'-Phosphoribosyl)-5-amino-4-imidazolecarboxamide <=> 5-Amino-4-imidazolecarboxyamide. 1-(5'-Phosphoribosyl)-5-amino-4-imidazolecarboxamide + Diphosphate <=> 5-Amino-4-imidazolecarboxyamide + 5-Phospho-alpha-D-ribose 1-diphosphate (R04378, EC 2.4.2.7). Catalysed by adenine phosphoribosyltransferase: apt.
IMP <=> Inosine. ATP + Inosine <=> ADP + IMP (R01131, EC 2.7.1.73). Catalysed by inosine kinase: gsk.
Hypoxanthine <=> Adenine. Adenine + H2O <=> Hypoxanthine + Ammonia (R01244, EC 3.5.4.2). Catalysed by adenine deaminase: ade (CE10_4306).
Hypoxanthine <=> Deoxyinosine. Deoxyinosine + Orthophosphate <=> Hypoxanthine + 2-Deoxy-D-ribose 1-phosphate (R02748, EC 2.4.2.1). Catalysed by purine-nucleoside phosphorylase: xapA; purine-nucleoside phosphorylase: deoD.
IMP <=> Hypoxanthine. IMP + Diphosphate <=> Hypoxanthine + 5-Phospho-alpha-D-ribose 1-diphosphate (R01132, EC 2.4.2.8). Catalysed by hypoxanthine phosphoribosyltransferase: hpt.
IMP <=> GMP. IMP + Ammonia + NADP+ <=> GMP + NADPH + H+ (R01134, EC 1.7.1.7). Catalysed by GMP reductase: guaC (CE10_0105).
Dimethylallyl diphosphate <=> tRNA containing 6-isopentenyladenosine. Dimethylallyl diphosphate + tRNA adenine <=> Diphosphate + tRNA containing 6-isopentenyladenosine (R01122, EC 2.5.1.75). Catalysed by tRNA dimethylallyltransferase: miaA (CE10_4910).
3-Methyl-2-oxobutanoic acid <=> L-Valine. L-Valine + Pyruvate <=> 3-Methyl-2-oxobutanoic acid + L-Alanine (R01215, EC 2.6.1.66). Catalysed by valine--pyruvate aminotransferase: avtA (CE10_4126); alanine-synthesizing transaminase: alaA.
2-Oxobutanoate <=> Propanoyl-CoA. 2-Oxobutanoate + CoA <=> Propanoyl-CoA + Formate (R06987, EC 2.3.1.54). Catalysed by formate C-acetyltransferase: pflB, tdcE.
